Pathway: Integrated stress response (ISR) signaling pathway - Granulibacter bethesdensis CGDNIH4
KEGG pathway gbs04156
Organism: Granulibacter bethesdensis CGDNIH4 (Prokaryotes > Bacteria > Alphaproteobacteria > Granulibacter)
The steps and any description are KEGG's general ones. This genome's genes are matched to them by orthology.
Class: Cellular Processes > Cell growth and death

Genes:
- GbCGDNIH4_0315: Chaperone protein htpG [K04079]
- GbCGDNIH4_r010: tRNA-Met [K14230]
- GbCGDNIH4_r035: tRNA-Met [K14230]
- GbCGDNIH4_r044: tRNA-Met [K14230]
- GbCGDNIH4_r047: tRNA-Met [K14230]
- GbCGDNIH4_r050: tRNA-Met [K14230]
- GbCGDNIH4_0022: Chaperone protein DNAK [K04043]
- GbCGDNIH4_2180: 60 kDa chaperonin GROEL [K04077; EC 5.6.1.7]
